Pathway: Metabolic pathways - Pteropus alecto (black flying fox) (part 5 of 14)
KEGG pathway pale01100
Organism: Pteropus alecto (black flying fox) (Eukaryotes > Animals > Mammals > Chiroptera)
Projected from a reference pathway through KEGG orthologs, so not all of it need apply to this organism.

[Galactose degradation, Leloir pathway, galactose => alpha-D-glucose-1P (module M00632, complete in this genome)]
(3) alpha-D-Galactose 1-phosphate + UDP-glucose <=> UDP-alpha-D-galactose + D-Glucose 1-phosphate. UDP-glucose + alpha-D-Galactose 1-phosphate <=> D-Glucose 1-phosphate + UDP-alpha-D-galactose (R00955, EC 2.7.7.12). Catalysed by UDPglucose--hexose-1-phosphate uridylyltransferase: GALT (102890665).
(4) UDP-alpha-D-galactose <=> UDP-glucose. UDP-glucose <=> UDP-alpha-D-galactose (R00291, EC 5.1.3.2). Catalysed by UDP-glucose 4-epimerase: GALE (102882605).

[Sulfoglycolipids biosynthesis, ceramide/1-alkyl-2-acylglycerol => sulfatide/seminolipid (module M00067, complete in this genome)]
(1) N-Acylsphingosine <=> Galactosylceramide. UDP-alpha-D-galactose + N-Acylsphingosine <=> UDP + Galactosylceramide (R01500, EC 2.4.1.47). Catalysed by ceramide galactosyltransferase: UGT8 (102881397).
(2) Galactosylceramide <=> Sulfatide. 3'-Phosphoadenylyl sulfate + Galactosylceramide <=> Adenosine 3',5'-bisphosphate + Sulfatide (R04017, EC 2.8.2.11). Catalysed by galactosylceramide sulfotransferase: GAL3ST1 (102891895).
(3) New starting compound: 1-Alkyl-2-acylglycerol <=> Galactosyl-1-alkyl-2-acylglycerol. 1-Alkyl-2-acylglycerol + UDP-alpha-D-galactose <=> Galactosyl-1-alkyl-2-acylglycerol + UDP (R10804, EC 2.4.1.47). Catalysed by ceramide galactosyltransferase: UGT8.
(4) Galactosyl-1-alkyl-2-acylglycerol <=> Seminolipid. 3'-Phosphoadenylyl sulfate + Galactosyl-1-alkyl-2-acylglycerol <=> Adenosine 3',5'-bisphosphate + Seminolipid (R10805, EC 2.8.2.11). Catalysed by galactosylceramide sulfotransferase: GAL3ST1.

[Dermatan sulfate degradation (module M00076, complete in this genome)]
(1) Dermatan sulfate <=> (GalNAc)2 (GlcA)1 (LIdoA)1 (S)3. Reaction R07820. No gene is listed for this step.
(2) (GalNAc)2 (GlcA)1 (LIdoA)1 (S)3 <=> (GalNAc)2 (GlcA)1 (LIdoA)1 (S)2. G13041 + H2O <=> G13042 + Sulfate (R07821, EC 3.1.6.13). Catalysed by iduronate 2-sulfatase: IDS.
(3) (GalNAc)2 (GlcA)1 (LIdoA)1 (S)2 <=> (GalNAc)2 (GlcA)1 (S)2. G13042 + H2O <=> G12336 + L-Iduronic acid (R07822, EC 3.2.1.76). Catalysed by L-iduronidase: IDUA.
(4) (GalNAc)2 (GlcA)1 (S)2 <=> (GalNAc)2 (GlcA)1 (S)1. G12336 + H2O <=> G13043 + Sulfate (R07823, EC 3.1.6.12). Catalysed by arylsulfatase B: ARSB (102887255).
(5) (GalNAc)2 (GlcA)1 (S)1 <=> DWA-2. G13043 + H2O <=> DWA-2 + N-Acetylgalactosamine (R07824, EC 3.2.1.35). Catalysed by hyaluronoglucosaminidase: HYAL3 (102878728), HYAL1 (102878975), HYAL2 (102879396), SPAM1 (102891124), HYAL4 (102891363).

[Fatty acid biosynthesis, initiation (module M00082, complete in this genome)]
(1) Acetyl-CoA <=> Malonyl-CoA. ATP + Acetyl-CoA + HCO3- <=> ADP + Orthophosphate + Malonyl-CoA (R00742, EC 6.4.1.2). Catalysed by acetyl-CoA carboxylase / biotin carboxylase 2: ACACB (102887451); acetyl-CoA carboxylase / biotin carboxylase 1: ACACA (102895052).
(2) Malonyl-CoA <=> Malonyl-[acyl-carrier protein]. Malonyl-CoA + Acyl-carrier protein <=> CoA + Malonyl-[acyl-carrier protein] (R01626, EC 2.3.1.39, 2.3.1.85). Catalysed by [acyl-carrier-protein] S-malonyltransferase: MCAT (102883234); fatty acid synthase, animal type: FASN.
(3) From the substrate of step 1: Acetyl-CoA <=> Acetyl-[acyl-carrier protein]. Acetyl-CoA + Acyl-carrier protein <=> CoA + Acetyl-[acyl-carrier protein] (R01624, EC 2.3.1.85). Catalysed by fatty acid synthase, animal type: FASN.
(4) Acetyl-[acyl-carrier protein] + Malonyl-[acyl-carrier protein] <=> Acetoacetyl-[acp]. Reaction R04355 (FASN, OXSM), as in step 1 of module M00083.

[Triacylglycerol biosynthesis (module M00089, complete in this genome)]
(1) sn-Glycerol 3-phosphate <=> 1-Acyl-sn-glycerol 3-phosphate. sn-Glycerol 3-phosphate + Acyl-CoA <=> 1-Acyl-sn-glycerol 3-phosphate + CoA (R00851, EC 2.3.1.15). Catalysed by glycerol-3-phosphate O-acyltransferase 1/2: GPAM (102881585), GPAT2 (102898743); glycerol-3-phosphate O-acyltransferase 3/4: GPAT3 (102887817), GPAT4 (102895011).
(2) 1-Acyl-sn-glycerol 3-phosphate <=> Phosphatidate. Phosphatidate + CoA <=> 1-Acyl-sn-glycerol 3-phosphate + Acyl-CoA (R02241, EC 2.3.1.51). Catalysed by lysophosphatidate acyltransferase: AGPAT2 (102890008), AGPAT1 (102897143); lysocardiolipin and lysophospholipid acyltransferase: LCLAT1 (102883639); lysophospholipid acyltransferase 1/2: MBOAT1 (102888152), MBOAT2 (102893651); lysophosphatidic acid acyltransferase / lysophosphatidylinositol acyltransferase: AGPAT4 (102879252), AGPAT3 (102894022); lysophosphatidiate acyltransferase: AGPAT5 (102878410).
(3) Phosphatidate <=> 1,2-Diacyl-sn-glycerol. Phosphatidate + H2O <=> 1,2-Diacyl-sn-glycerol + Orthophosphate (R02239, EC 3.1.3.4). Catalysed by phospholipid phosphatase: PLPP1 (102879242), PLPP3 (102893849), PLPP2 (102895617); phosphatidate phosphatase LPIN: LPIN2 (102884436), LPIN3 (102896888), LPIN1 (102897916).
(4) 1,2-Diacyl-sn-glycerol <=> Triacylglycerol. Triacylglycerol + CoA <=> 1,2-Diacyl-sn-glycerol + Acyl-CoA (R02251, EC 2.3.1.20). Catalysed by diacylglycerol O-acyltransferase 1: DGAT1 (102889573); diacylglycerol O-acyltransferase 2: DGAT2 (102898739); 2-acylglycerol O-acyltransferase 3: MOGAT3 (102881221).

[UDP-GlcNAc biosynthesis, eukaryotes, Fru-6P => UDP-GlcNAc (module M00892, complete in this genome)]
(1) D-Fructose 6-phosphate <=> D-Glucosamine 6-phosphate. L-Glutamine + D-Fructose 6-phosphate <=> L-Glutamate + D-Glucosamine 6-phosphate (R00768, EC 2.6.1.16). Catalysed by glutamine---fructose-6-phosphate transaminase (isomerizing): GFPT1 (102888488), GFPT2 (102890448).
(2) D-Glucosamine 6-phosphate <=> N-Acetyl-D-glucosamine 6-phosphate. Acetyl-CoA + D-Glucosamine 6-phosphate <=> CoA + N-Acetyl-D-glucosamine 6-phosphate (R02058, EC 2.3.1.4). Catalysed by glucosamine-phosphate N-acetyltransferase: GNPNAT1 (102882831).
(3) N-Acetyl-D-glucosamine 6-phosphate <=> N-Acetyl-alpha-D-glucosamine 1-phosphate (R08193, EC 5.4.2.3). Catalysed by phosphoacetylglucosamine mutase: PGM3 (102896159).
(4) N-Acetyl-alpha-D-glucosamine 1-phosphate <=> UDP-N-acetyl-alpha-D-glucosamine. UTP + N-Acetyl-alpha-D-glucosamine 1-phosphate <=> Diphosphate + UDP-N-acetyl-alpha-D-glucosamine (R00416, EC 2.7.7.23). Catalysed by UDP-N-acetylglucosamine/UDP-N-acetylgalactosamine diphosphorylase: UAP1 (102892906), UAP1L1 (102894165).

[Proline metabolism (module M00972, complete in this genome)]
(1) L-Ornithine <=> L-Glutamate 5-semialdehyde. L-Ornithine + 2-Oxoglutarate <=> L-Glutamate 5-semialdehyde + L-Glutamate (R00667, EC 2.6.1.13). Catalysed by ornithine--oxo-acid transaminase: OAT (102881968).
(2) L-Glutamate 5-semialdehyde <=> (S)-1-Pyrroline-5-carboxylate. L-Glutamate 5-semialdehyde <=> (S)-1-Pyrroline-5-carboxylate + H2O (R03314). Non-enzymatic.
(3) (S)-1-Pyrroline-5-carboxylate <=> L-Proline. L-Proline + NAD+ <=> (S)-1-Pyrroline-5-carboxylate + NADH + H+ (R01248, EC 1.5.1.2). Catalysed by pyrroline-5-carboxylate reductase: PYCR1 (102880853), PYCR3 (102883220), PYCR2 (102883398). Alternatively: L-Proline + NADP+ <=> (S)-1-Pyrroline-5-carboxylate + NADPH + H+ (R01251, EC 1.5.1.2). Catalysed by pyrroline-5-carboxylate reductase: PYCR1, PYCR3, PYCR2.
(4) L-Proline <=> (S)-1-Pyrroline-5-carboxylate. L-Proline + Quinone <=> (S)-1-Pyrroline-5-carboxylate + Hydroquinone (R01253, EC 1.5.5.2). Catalysed by proline dehydrogenase: 102888178.

[GPI-anchor remodeling (module M00983, complete in this genome)]
(1) C22970 <=> C22971. C22970 + H2O <=> C22971 + Hexadecanoic acid (R13398, EC 3.-.-.-). Catalysed by GPI inositol-deacylase: PGAP1 (102889852).
(2) C22971 <=> C22963. C22971 + H2O <=> C22963 + Ethanolamine phosphate (R13399, EC 3.1.-.-). Catalysed by ethanolamine phosphate phosphodiesterase: MPPE1 (102885983).
(3) C22963 <=> C22964. C22963 + H2O <=> C22964 + Unsaturated fatty acid (R13394, EC 3.1.1.-). Catalysed by post-GPI attachment to proteins factor 3: PGAP3 (102885549).
(4) C22964 <=> C22965. C22964 + Stearoyl-CoA <=> C22965 + CoA (R13396, EC 2.3.1.-). Catalysed by post-GPI attachment to proteins factor 2: PGAP2 (102893848).

[Serine biosynthesis, glycerate-3P => serine (module M00020, complete in this genome)]
(1) 3-Phospho-D-glycerate <=> 3-Phosphonooxypyruvate. 3-Phospho-D-glycerate + NAD+ <=> 3-Phosphonooxypyruvate + NADH + H+ (R01513, EC 1.1.1.95). Catalysed by D-3-phosphoglycerate dehydrogenase / 2-oxoglutarate reductase: PHGDH (102892125).
(2) 3-Phosphonooxypyruvate <=> O-Phospho-L-serine. O-Phospho-L-serine + 2-Oxoglutarate <=> 3-Phosphonooxypyruvate + L-Glutamate (R04173, EC 2.6.1.52). Catalysed by phosphoserine aminotransferase: 102878168.
(3) O-Phospho-L-serine <=> L-Serine. O-Phospho-L-serine + H2O <=> L-Serine + Orthophosphate (R00582, EC 3.1.3.3). Catalysed by phosphoserine phosphatase: PSPH (102879185).

[GABA (gamma-Aminobutyrate) shunt (module M00027, complete in this genome)]
(1) L-Glutamate <=> 4-Aminobutanoate. L-Glutamate <=> 4-Aminobutanoate + CO2 (R00261, EC 4.1.1.15). Catalysed by glutamate decarboxylase: GAD1 (102879608), GAD2 (102886472).
(2) 4-Aminobutanoate <=> Succinate semialdehyde. 4-Aminobutanoate + 2-Oxoglutarate <=> Succinate semialdehyde + L-Glutamate (R01648, EC 2.6.1.19). Catalysed by 4-aminobutyrate aminotransferase / (S)-3-amino-2-methylpropionate transaminase: ABAT (102898682).
(3) Succinate semialdehyde <=> Succinate. Succinate semialdehyde + NAD+ + H2O <=> Succinate + NADH + H+ (R00713, EC 1.2.1.24). Catalysed by succinate-semialdehyde dehydrogenase: ALDH5A1 (102896629).

[C10-C20 isoprenoid biosynthesis, non-plant eukaryotes (module M00367, complete in this genome)]
(1) Dimethylallyl diphosphate + Isopentenyl diphosphate <=> Geranyl diphosphate. Dimethylallyl diphosphate + Isopentenyl diphosphate <=> Diphosphate + Geranyl diphosphate (R01658, EC 2.5.1.1). Catalysed by farnesyl diphosphate synthase: FDPS (102888371); geranylgeranyl diphosphate synthase, type III: GGPS1 (102888929).
(2) Geranyl diphosphate + Isopentenyl diphosphate <=> trans,trans-Farnesyl diphosphate. Geranyl diphosphate + Isopentenyl diphosphate <=> Diphosphate + trans,trans-Farnesyl diphosphate (R02003, EC 2.5.1.10). Catalysed by farnesyl diphosphate synthase: FDPS; geranylgeranyl diphosphate synthase, type III: GGPS1.
(3) trans,trans-Farnesyl diphosphate + Isopentenyl diphosphate <=> Geranylgeranyl diphosphate. trans,trans-Farnesyl diphosphate + Isopentenyl diphosphate <=> Diphosphate + Geranylgeranyl diphosphate (R02061, EC 2.5.1.29). Catalysed by geranylgeranyl diphosphate synthase, type III: GGPS1.

[Glycosaminoglycan biosynthesis, chondroitin sulfate backbone (module M00058, complete in this genome)]
(1) (Gal)2 (GlcA)1 (Xyl)1 (Ser)1 <=> (Gal)2 (GalNAc)1 (GlcA)1 (Xyl)1 (Ser)1. UDP-N-acetyl-D-galactosamine + G00157 <=> UDP + G00158 (R05929, EC 2.4.1.174). Catalysed by chondroitin sulfate N-acetylgalactosaminyltransferase 1/2: CSGALNACT2 (102878385), CSGALNACT1 (102889741).
(2) (Gal)2 (GalNAc)1 (GlcA)1 (Xyl)1 (Ser)1 <=> (Gal)2 (GalNAc)1 (GlcA)2 (Xyl)1 (Ser)1. UDP-D-glucuronate + G00158 <=> UDP + G00159 (R05931, EC 2.4.1.226). Catalysed by chondroitin polymerizing factor: CHPF (102881434); chondroitin polymerizing factor 2: CHPF2 (102890106); chondroitin sulfate synthase: CHSY1 (102890373), CHSY3 (102897068).
(3) (Gal)2 (GalNAc)1 (GlcA)2 (Xyl)1 (Ser)1 <=> (Gal)2 (GalNAc)2 (GlcA)2 (Xyl)1 (Ser)1. UDP-N-acetyl-D-galactosamine + G00159 <=> UDP + G00160 (R05932, EC 2.4.1.175). Catalysed by chondroitin polymerizing factor: CHPF; chondroitin sulfate synthase: CHSY1, CHSY3.

[Glycosaminoglycan biosynthesis, heparan sulfate backbone (module M00059, complete in this genome)]
(1) (Gal)2 (GlcA)1 (Xyl)1 (Ser)1 <=> (Gal)2 (GlcA)1 (GlcNAc)1 (Xyl)1 (Ser)1. UDP-N-acetyl-D-glucosamine + G00157 <=> UDP + G00162 (R05930, EC 2.4.1.223). Catalysed by alpha-1,4-N-acetylglucosaminyltransferase EXTL2: EXTL2 (102883756); alpha-1,4-N-acetylglucosaminyltransferase EXTL3: EXTL3 (102889624).
(2) (Gal)2 (GlcA)1 (GlcNAc)1 (Xyl)1 (Ser)1 <=> (Gal)2 (GlcA)2 (GlcNAc)1 (Xyl)1 (Ser)1. UDP-D-glucuronate + G00162 <=> UDP + G00163 (R05935, EC 2.4.1.225). Catalysed by glucuronyl/N-acetylglucosaminyl transferase EXT1: EXT1 (102891150); glucuronyl/N-acetylglucosaminyl transferase EXT2: EXT2 (102890634).
(3) (Gal)2 (GlcA)2 (GlcNAc)1 (Xyl)1 (Ser)1 <=> (Gal)2 (GlcA)2 (GlcNAc)2 (Xyl)1 (Ser)1. UDP-N-acetyl-D-glucosamine + G00163 <=> UDP + G00164 (R05936, EC 2.4.1.224). Catalysed by alpha-1,4-N-acetylglucosaminyltransferase EXTL1: EXTL1 (102894796); alpha-1,4-N-acetylglucosaminyltransferase EXTL3: EXTL3.

[Creatine pathway (module M00047, complete in this genome)]
(1) L-Arginine <=> Guanidinoacetate. L-Arginine + Glycine <=> L-Ornithine + Guanidinoacetate (R00565, EC 2.1.4.1). Catalysed by glycine amidinotransferase: GATM (102894268).
(2) Guanidinoacetate <=> Creatine. S-Adenosyl-L-methionine + Guanidinoacetate <=> S-Adenosyl-L-homocysteine + Creatine (R01883, EC 2.1.1.2). Catalysed by guanidinoacetate N-methyltransferase: GAMT (102878441).
(3) Creatine <=> Phosphocreatine. ATP + Creatine <=> ADP + Phosphocreatine (R01881, EC 2.7.3.2). Catalysed by creatine kinase: CKMT2 (102879754), 102880033, CKB (102881874); creatine kinase M-type: CKM (102890804).
(4) Phosphocreatine <=> Creatinine. Phosphocreatine <=> Creatinine + Orthophosphate (R07420). Non-enzymatic.

[Conjugated bile acid biosynthesis, cholate => taurocholate/glycocholate (module M00106, complete in this genome)]
(1) Cholic acid <=> Choloyl-CoA. ATP + Cholic acid + CoA <=> AMP + Diphosphate + Choloyl-CoA (R02794, EC 6.2.1.7). Catalysed by solute carrier family 27 (fatty acid transporter), member 5: SLC27A5 (102890200).
(2) Choloyl-CoA <=> Taurocholate. Choloyl-CoA + Taurine <=> CoA + Taurocholate (R03720, EC 2.3.1.65). Catalysed by bile acid-CoA:amino acid N-acyltransferase: BAAT (102892341), 102897591.
(3) From the product of step 1: Choloyl-CoA <=> Glycocholate. Choloyl-CoA + Glycine <=> CoA + Glycocholate (R03718, EC 2.3.1.65). Catalysed by bile acid-CoA:amino acid N-acyltransferase: BAAT, 102897591.

[Proline biosynthesis, glutamate => proline (module M00015, complete in this genome)]
(1) L-Glutamate <=> L-Glutamyl 5-phosphate. ATP + L-Glutamate <=> ADP + L-Glutamyl 5-phosphate (R00239, EC 2.7.2.11). Catalysed by delta-1-pyrroline-5-carboxylate synthetase: ALDH18A1 (102891029).
(2) L-Glutamyl 5-phosphate <=> L-Glutamate 5-semialdehyde. L-Glutamate 5-semialdehyde + Orthophosphate + NADP+ <=> L-Glutamyl 5-phosphate + NADPH + H+ (R03313, EC 1.2.1.41). Catalysed by delta-1-pyrroline-5-carboxylate synthetase: ALDH18A1.
(3) L-Glutamate 5-semialdehyde <=> (S)-1-Pyrroline-5-carboxylate. L-Glutamate 5-semialdehyde <=> (S)-1-Pyrroline-5-carboxylate + H2O (R03314). Non-enzymatic.
(4) (S)-1-Pyrroline-5-carboxylate <=> L-Proline. Reaction R01251 (PYCR1, PYCR3, PYCR2), as in step 3 of module M00972.

[Acylglycerol degradation (module M00098, complete in this genome)]
(1) Triacylglycerol <=> 1,2-Diacyl-sn-glycerol. Triacylglycerol + H2O <=> 1,2-Diacyl-sn-glycerol + Fatty acid (R02250, EC 3.1.1.3). Catalysed by bile salt-stimulated lipase: CEL (102879935); patatin-like phospholipase domain-containing protein 3: PNPLA3 (102881734); pancreatic triacylglycerol lipase: PNLIP (102879278); pancreatic lipase-related protein 2: 102897551; pancreatic lipase-related protein 3: PNLIPRP3 (102897789); patatin-like phospholipase domain-containing protein 2: PNPLA2 (102878066); hepatic triacylglycerol lipase: LIPC (102896472); endothelial lipase: LIPG (102890439).
(2) 1,2-Diacyl-sn-glycerol <=> 1-Acylglycerol. 1,2-Diacyl-sn-glycerol + H2O <=> 1-Acylglycerol + Fatty acid (R02687, EC 3.1.1.3). Catalysed by bile salt-stimulated lipase: CEL; patatin-like phospholipase domain-containing protein 3: PNPLA3; pancreatic triacylglycerol lipase: PNLIP; pancreatic lipase-related protein 2: 102897551; pancreatic lipase-related protein 3: PNLIPRP3; patatin-like phospholipase domain-containing protein 2: PNPLA2; hepatic triacylglycerol lipase: LIPC; endothelial lipase: LIPG.
(3) 1-Acylglycerol <=> Glycerol. 1-Acylglycerol + H2O <=> Glycerol + Fatty acid (R01351, EC 3.1.1.23). Catalysed by acylglycerol lipase: MGLL (102896433); abhydrolase domain-containing protein 16A: ABHD16A (102883435).

[Propanoyl-CoA metabolism, propanoyl-CoA => succinyl-CoA (module M00741, complete in this genome)]
(1) Propanoyl-CoA <=> (S)-Methylmalonyl-CoA. ATP + Propanoyl-CoA + HCO3- <=> ADP + Orthophosphate + (S)-Methylmalonyl-CoA (R01859, EC 6.4.1.3). Catalysed by propionyl-CoA carboxylase alpha subunit: PCCA (102878977); propionyl-CoA carboxylase beta subunit: PCCB (102883888).
(2) (S)-Methylmalonyl-CoA <=> (R)-Methylmalonyl-CoA. (R)-Methylmalonyl-CoA <=> (S)-Methylmalonyl-CoA (R02765, EC 5.1.99.1). Catalysed by methylmalonyl-CoA/ethylmalonyl-CoA epimerase: MCEE (102890862).
(3) (R)-Methylmalonyl-CoA <=> Succinyl-CoA (R00833, EC 5.4.99.2). Catalysed by methylmalonyl-CoA mutase: MMUT (102882196).

[Betaine biosynthesis, choline => betaine (module M00555, complete in this genome)]
(1) Choline <=> Betaine aldehyde. Choline + Acceptor <=> Betaine aldehyde + Reduced acceptor (R01025, EC 1.1.99.1). Catalysed by choline dehydrogenase: CHDH (102891951).
(2) Betaine aldehyde <=> Betaine. Betaine aldehyde + NAD+ + H2O <=> Betaine + NADH + 2 H+ (R02565, EC 1.2.1.8). Catalysed by aldehyde dehydrogenase family 7 member A1: ALDH7A1. Alternatively: Betaine aldehyde + NADP+ + H2O <=> Betaine + NADPH + 2 H+ (R02566, EC 1.2.1.8). Catalysed by aldehyde dehydrogenase family 7 member A1: ALDH7A1.

[Glycosphingolipid biosynthesis, ganglio series, LacCer => GT3 (module M00069, complete in this genome)]
(1) Lactosylceramide <=> GM3. CMP-N-acetylneuraminate + Lactosylceramide <=> CMP + GM3 (R05937, EC 2.4.3.9). Catalysed by lactosylceramide alpha-2,3-sialyltransferase (sialyltransferase 9): ST3GAL5 (102879934).
(2) GM3 <=> GD3. CMP-N-acetylneuraminate + GM3 <=> CMP + GD3 (R05940, EC 2.4.3.8). Catalysed by alpha-N-acetylneuraminate alpha-2,8-sialyltransferase (sialyltransferase 8A): ST8SIA1 (102892181).
(3) GD3 <=> GT3. CMP-N-acetylneuraminate + GD3 <=> CMP + GT3 (R05947, EC 2.4.3.8). Catalysed by alpha-N-acetyl-neuraminate alpha-2,8-sialyltransferase (sialyltransferase 8E): ST8SIA5 (102895525); alpha-N-acetylneuraminate alpha-2,8-sialyltransferase (sialyltransferase 8A): ST8SIA1.

[Phosphatidylcholine (PC) biosynthesis, choline => PC (module M00090, complete in this genome)]
(1) Choline <=> Choline phosphate. ATP + Choline <=> ADP + Choline phosphate (R01021, EC 2.7.1.32). Catalysed by choline/ethanolamine kinase: CHKB (102879264), CHKA (102894990).
(2) Choline phosphate <=> CDP-choline. CTP + Choline phosphate <=> Diphosphate + CDP-choline (R01890, EC 2.7.7.15). Catalysed by choline-phosphate cytidylyltransferase: PCYT1A (102884046), PCYT1B (102888116).
(3) CDP-choline <=> Phosphatidylcholine. CDP-choline + 1,2-Diacyl-sn-glycerol <=> CMP + Phosphatidylcholine (R01321, EC 2.7.8.2). Catalysed by diacylglycerol cholinephosphotransferase: CHPT1 (102892767); choline/ethanolamine phosphotransferase: CEPT1 (102898529).

[Phosphatidylcholine (PC) biosynthesis, PE => PC (module M00091, complete in this genome)]
(1) Phosphatidylethanolamine <=> Phosphatidyl-N-methylethanolamine. S-Adenosyl-L-methionine + Phosphatidylethanolamine <=> S-Adenosyl-L-homocysteine + Phosphatidyl-N-methylethanolamine (R02056, EC 2.1.1.17). Catalysed by phosphatidylethanolamine/phosphatidyl-N-methylethanolamine N-methyltransferase: 102891834.
(2) Phosphatidyl-N-methylethanolamine <=> Phosphatidyl-N-dimethylethanolamine. S-Adenosyl-L-methionine + Phosphatidyl-N-methylethanolamine <=> S-Adenosyl-L-homocysteine + Phosphatidyl-N-dimethylethanolamine (R03424, EC 2.1.1.71). Catalysed by phosphatidylethanolamine/phosphatidyl-N-methylethanolamine N-methyltransferase: 102891834.
(3) Phosphatidyl-N-dimethylethanolamine <=> Phosphatidylcholine. S-Adenosyl-L-methionine + Phosphatidyl-N-dimethylethanolamine <=> S-Adenosyl-L-homocysteine + Phosphatidylcholine (R01320, EC 2.1.1.71). Catalysed by phosphatidylethanolamine/phosphatidyl-N-methylethanolamine N-methyltransferase: 102891834.

[Phosphatidylethanolamine (PE) biosynthesis, ethanolamine => PE (module M00092, complete in this genome)]
(1) Ethanolamine <=> Ethanolamine phosphate. ATP + Ethanolamine <=> ADP + Ethanolamine phosphate (R01468, EC 2.7.1.82). Catalysed by ethanolamine kinase: ETNK2 (102891493), ETNK1 (102893160); choline/ethanolamine kinase: CHKB, CHKA.
(2) Ethanolamine phosphate <=> CDP-ethanolamine. CTP + Ethanolamine phosphate <=> Diphosphate + CDP-ethanolamine (R02038, EC 2.7.7.14). Catalysed by ethanolamine-phosphate cytidylyltransferase: PCYT2 (102881380).
(3) CDP-ethanolamine <=> Phosphatidylethanolamine. CDP-ethanolamine + 1,2-Diacyl-sn-glycerol <=> CMP + Phosphatidylethanolamine (R02057, EC 2.7.8.1). Catalysed by ethanolaminephosphotransferase: SELENOI (102889979); choline/ethanolamine phosphotransferase: CEPT1.

[Glycogen biosynthesis, glucose-1P => glycogen/starch (module M00854, complete in this genome)]
(1) D-Glucose 1-phosphate <=> UDP-glucose. Reaction R00289 (UGP2), as in step 1 of module M00129.
(2) UDP-glucose <=> Amylose. UDP-glucose + Amylose <=> UDP + Amylose (R00292, EC 2.4.1.11). Catalysed by glycogen synthase: GYS1 (102884634), GYS2 (102890809); glycogenin: GYG1 (102881568), GYG2 (102897839).
(3) From the substrate of step 1: D-Glucose 1-phosphate <=> ADP-glucose. Reaction R00948. No gene is listed for this step.
(4) ADP-glucose <=> Amylose. Reaction R02421. No gene is listed for this step.
(5) Amylose <=> Starch (R02110, EC 2.4.1.18). Catalysed by 1,4-alpha-glucan branching enzyme: GBE1 (102879311).

[Lipoic acid biosynthesis, animals and bacteria, octanoyl-ACP => dihydrolipoyl-H => dihydrolipoyl-E2 (module M00883, complete in this genome)]
(1) Octanoyl-[acp] <=> [Glycine cleavage system H]-N6-octanoyl-L-lysine. Octanoyl-[acp] + Glycine cleavage system H <=> [Glycine cleavage system H]-N6-octanoyl-L-lysine + Acyl-carrier protein (R12428, EC 2.3.1.181). Catalysed by lipoyl(octanoyl) transferase 2: LIPT2 (102895067).
(2) [Glycine cleavage system H]-N6-octanoyl-L-lysine <=> Dihydrolipoylprotein. [Glycine cleavage system H]-N6-octanoyl-L-lysine + [Fe-S] cluster scaffold protein carrying a [4Fe-4S]2+ cluster + 2 S-Adenosyl-L-methionine + 2 Reduced [2Fe-2S] ferredoxin + 8 H+ <=> Dihydrolipoylprotein + [Fe-S] cluster scaffold protein + 2 Hydrogen sulfide + 4 Fe2+ + 2 L-Methionine + 2 5'-Deoxyadenosine + 2 Oxidized [2Fe-2S] ferredoxin (R12424, EC 2.8.1.8). Catalysed by lipoyl synthase: LIAS (102879364).
(3) Dihydrolipoylprotein <=> Enzyme N6-(dihydrolipoyl)lysine. Dihydrolipoylprotein + Lipoyl-carrier protein E2 <=> Glycine cleavage system H + Enzyme N6-(dihydrolipoyl)lysine (R12432, EC 2.3.1.204). Catalysed by lipoyltransferase 1: LIPT1 (102892526).

[Betaine metabolism, animals, betaine => glycine (module M00974, complete in this genome)]
(1) Betaine <=> N,N-Dimethylglycine. Betaine + L-Homocysteine <=> N,N-Dimethylglycine + L-Methionine (R02821, EC 2.1.1.5). Catalysed by betaine-homocysteine S-methyltransferase: BHMT (102887754).
(2) N,N-Dimethylglycine <=> Sarcosine. N,N-Dimethylglycine + Tetrahydrofolate + Electron-transferring flavoprotein <=> Sarcosine + 5,10-Methylenetetrahydrofolate + Reduced electron-transferring flavoprotein (R01565, EC 1.5.8.4). Catalysed by dimethylglycine dehydrogenase: DMGDH (102895924).
(3) Sarcosine <=> Glycine. Sarcosine + Tetrahydrofolate + Electron-transferring flavoprotein <=> Glycine + 5,10-Methylenetetrahydrofolate + Reduced electron-transferring flavoprotein (R00611, EC 1.5.8.3). Catalysed by sarcosine dehydrogenase: SARDH (102882489).

[GDP-Man biosynthesis, Man => GDP-Man (module M01015, complete in this genome)]
(1) D-Mannose <=> D-Mannose 6-phosphate. ATP + D-Mannose <=> ADP + D-Mannose 6-phosphate (R01326, EC 2.7.1.1). Catalysed by hexokinase: HK3, HK2, HKDC1, HK1.
(2) D-Mannose 6-phosphate <=> D-Mannose 1-phosphate (R01818, EC 5.4.2.8). Catalysed by phosphomannomutase: PMM1 (102890746), PMM2 (102898185).
(3) D-Mannose 1-phosphate <=> GDP-mannose. GTP + D-Mannose 1-phosphate <=> Diphosphate + GDP-mannose (R00885, EC 2.7.7.13). Catalysed by mannose-1-phosphate guanylyltransferase: GMPPB (102893572), GMPPA (102897498).

[GABA biosynthesis, eukaryotes, putrescine => GABA (module M00135, complete in this genome)]
(1) Putrescine <=> N-Acetylputrescine. Reaction R01156. No gene is listed for this step.
(2) N-Acetylputrescine <=> N4-Acetylaminobutanal. N-Acetylputrescine + H2O + Oxygen <=> N4-Acetylaminobutanal + Ammonia + Hydrogen peroxide (R04025, EC 1.4.3.4). Catalysed by monoamine oxidase: MAOA (102878757), MAOB (102879012).
(3) N4-Acetylaminobutanal <=> 4-Acetamidobutanoate. N4-Acetylaminobutanal + NAD+ + H2O <=> 4-Acetamidobutanoate + NADH + H+ (R05050, EC 1.2.1.3). Catalysed by aldehyde dehydrogenase (NAD+): ALDH2 (102881703), ALDH16A1 (102881757), ALDH1B1 (102884824), ALDH3A2 (102896089); aldehyde dehydrogenase family 9 member A1: ALDH9A1 (102890956); aldehyde dehydrogenase family 7 member A1: ALDH7A1.
(4) 4-Acetamidobutanoate <=> 4-Aminobutanoate. Reaction R01987. No gene is listed for this step.

[Lactosylceramide biosynthesis (module M00066, complete in this genome)]
(1) N-Acylsphingosine <=> Glucosylceramide. UDP-glucose + N-Acylsphingosine <=> UDP + Glucosylceramide (R01497, EC 2.4.1.80). Catalysed by ceramide glucosyltransferase: UGCG (102893957).
(2) Glucosylceramide <=> Lactosylceramide. Glucosylceramide + UDP-alpha-D-galactose <=> Lactosylceramide + UDP (R03354, EC 2.4.1.274). Catalysed by beta-1,4-galactosyltransferase 6: B4GALT6 (102890757); beta-1,4-galactosyltransferase 5: B4GALT5 (102894851).

[Glutathione biosynthesis, glutamate => glutathione (module M00118, complete in this genome)]
(1) L-Glutamate <=> gamma-L-Glutamyl-L-cysteine. ATP + L-Glutamate + L-Cysteine <=> ADP + Orthophosphate + gamma-L-Glutamyl-L-cysteine (R00894, EC 6.3.2.2). Catalysed by glutamate---cysteine ligase catalytic subunit: GCLC (102895728); glutamate---cysteine ligase regulatory subunit: GCLM (102893851).
(2) gamma-L-Glutamyl-L-cysteine <=> Glutathione. ATP + gamma-L-Glutamyl-L-cysteine + Glycine <=> ADP + Orthophosphate + Glutathione (R00497, EC 6.3.2.3). Catalysed by glutathione synthase: GSS (102878508).

[Cholecalciferol biosynthesis (module M00103, complete in this genome)]
(1) 7-Dehydrocholesterol <=> Vitamin D3. 7-Dehydrocholesterol + hn <=> Vitamin D3 (R03311). Non-enzymatic.
(2) Vitamin D3 <=> Calcidiol. Calcidiol + [Oxidized NADPH---hemoprotein reductase] + H2O <=> Vitamin D3 + [Reduced NADPH---hemoprotein reductase] + Oxygen (R03611, EC 1.14.14.24). Catalysed by vitamin D 25-hydroxylase: 102894539.
(3) Calcidiol <=> Calcitriol. Calcidiol + 2 Reduced adrenal ferredoxin + 2 H+ + Oxygen <=> Calcitriol + Oxidized adrenal ferredoxin + H2O (R03610, EC 1.14.15.18). Catalysed by calcidiol 1-monooxygenase (25-hydroxyvitamin D3 1alpha-hydroxylase): 102894468.

[Sphingosine degradation (module M00100, complete in this genome)]
(1) Sphingosine <=> Sphingosine 1-phosphate. Sphingosine + ATP <=> Sphingosine 1-phosphate + ADP (R01926, EC 2.7.1.91). Catalysed by sphingosine kinase: SPHK2 (102887299), SPHK1 (102892759).
(2) Sphingosine 1-phosphate <=> Ethanolamine phosphate. Sphingosine 1-phosphate <=> Ethanolamine phosphate + Hexadecenal (R06516, EC 4.1.2.27). Catalysed by sphinganine-1-phosphate aldolase: SGPL1 (102889997).

[Glycosphingolipid biosynthesis, globo-series, LacCer => Gb4Cer (module M00068, complete in this genome)]
(1) Lactosylceramide <=> Globotriaosylceramide. UDP-D-galactose + Lactosylceramide <=> UDP + Globotriaosylceramide (R05960, EC 2.4.1.228). Catalysed by lactosylceramide 4-alpha-galactosyltransferase: A4GALT (102884849).
(2) Globotriaosylceramide <=> Globoside. UDP-N-acetyl-D-galactosamine + Globotriaosylceramide <=> UDP + Globoside (R05962, EC 2.4.1.79). Catalysed by galactosylgalactosylglucosylceramide beta-D-acetylgalactosaminyltransferase: B3GALNT1 (102885235).

[Glycosphingolipid biosynthesis, lacto-series, LacCer => Lc4Cer (module M00070, complete in this genome)]
(1) Lactosylceramide <=> Lc3Cer. UDP-N-acetyl-D-glucosamine + Lactosylceramide <=> UDP + Lc3Cer (R05971, EC 2.4.1.206). Catalysed by beta-1,3-N-acetylglucosaminyltransferase 5: B3GNT5 (102892817).
(2) Lc3Cer <=> Lc4Cer. UDP-D-galactose + Lc3Cer <=> UDP + Lc4Cer (R06006, EC 2.4.1.86). Catalysed by beta-1,3-galactosyltransferase 5: B3GALT5 (102885592); beta-1,3-galactosyltransferase 1: B3GALT1 (102895866); beta-1,3-galactosyltransferase 2: B3GALT2 (102898197).

[Glycogen degradation, glycogen => glucose-6P (module M00855, complete in this genome)]
(1) Starch <=> D-Glucose 1-phosphate. Starch + Orthophosphate <=> Amylose + D-Glucose 1-phosphate (R02111, EC 2.4.1.1). Catalysed by glycogen phosphorylase: PYGB (102878850), PYGL (102887527), PYGM (102897270); glycogen debranching enzyme: AGL (102880281).
(2) D-Glucose 1-phosphate <=> D-Glucose 6-phosphate (R08639, EC 5.4.2.2). Catalysed by phosphoglucomutase: PGM1 (102878841).

[GDP-L-Fuc biosynthesis, GDP-Man => GDP-L-Fuc (module M01016, complete in this genome)]
(1) GDP-mannose <=> GDP-4-dehydro-6-deoxy-D-mannose. GDP-mannose <=> GDP-4-dehydro-6-deoxy-D-mannose + H2O (R00888, EC 4.2.1.47). Catalysed by GDPmannose 4,6-dehydratase: GMDS (102893624).
(2) GDP-4-dehydro-6-deoxy-D-mannose <=> GDP-L-fucose. GDP-L-fucose + NADP+ <=> GDP-4-dehydro-6-deoxy-D-mannose + NADPH + H+ (R05692, EC 1.1.1.271). Catalysed by GDP-L-fucose synthase: GFUS (102883728).

[GDP-L-Fuc biosynthesis, L-Fuc => GDP-L-Fuc (module M01001, complete in this genome)]
(1) L-Fucose <=> L-Fucose 1-phosphate. ATP + L-Fucose <=> ADP + L-Fucose 1-phosphate (R03161, EC 2.7.1.52). Catalysed by fucokinase: FCSK (102895323).
(2) L-Fucose 1-phosphate <=> GDP-L-fucose. GTP + L-Fucose 1-phosphate <=> Diphosphate + GDP-L-fucose (R01951, EC 2.7.7.30). Catalysed by fucose-1-phosphate guanylyltransferase: FPGT (102891717).

[Bile acid biosynthesis, cholesterol => cholate/chenodeoxycholate (module M00104, partly present)]
(1) Cholesterol <=> 7alpha-Hydroxycholesterol. Cholesterol + Oxygen + [Reduced NADPH---hemoprotein reductase] <=> 7alpha-Hydroxycholesterol + [Oxidized NADPH---hemoprotein reductase] + H2O (R01463, EC 1.14.14.23). Catalysed by cholesterol 7alpha-monooxygenase: 102882765.
(2) 7alpha-Hydroxycholesterol <=> 7alpha-Hydroxycholest-4-en-3-one. 7alpha-Hydroxycholesterol + NAD+ <=> 7alpha-Hydroxycholest-4-en-3-one + NADH + H+ (R04263, EC 1.1.1.181). Catalysed by cholest-5-ene-3beta,7alpha-diol 3beta-dehydrogenase: HSD3B7 (102884924).
(3) 7alpha-Hydroxycholest-4-en-3-one <=> 4-Cholesten-7alpha,12alpha-diol-3-one. 7alpha-Hydroxycholest-4-en-3-one + [Reduced NADPH---hemoprotein reductase] + Oxygen <=> 4-Cholesten-7alpha,12alpha-diol-3-one + [Oxidized NADPH---hemoprotein reductase] + H2O (R04826, EC 1.14.14.139). Catalysed by sterol 12-alpha-hydroxylase: 102877747.
(4) 4-Cholesten-7alpha,12alpha-diol-3-one <=> 7alpha,12alpha-Dihydroxy-5beta-cholestan-3-one. 7alpha,12alpha-Dihydroxy-5beta-cholestan-3-one + NADP+ <=> 4-Cholesten-7alpha,12alpha-diol-3-one + NADPH + H+ (R04823, EC 1.3.1.3). Catalysed by 3-oxo-5-beta-steroid 4-dehydrogenase: AKR1D1 (102882463).
(5) 7alpha,12alpha-Dihydroxy-5beta-cholestan-3-one <=> 3alpha,7alpha,12alpha-Trihydroxy-5beta-cholestane. Reaction R04824 or R04825. No gene is listed for this step.
(6) 3alpha,7alpha,12alpha-Trihydroxy-5beta-cholestane <=> 3alpha,7alpha,12alpha,26-Tetrahydroxy-5beta-cholestane. 3alpha,7alpha,12alpha-Trihydroxy-5beta-cholestane + Oxygen + 2 H+ + 2 Reduced adrenal ferredoxin <=> 3alpha,7alpha,12alpha,26-Tetrahydroxy-5beta-cholestane + H2O + 2 Oxidized adrenal ferredoxin (R04807, EC 1.14.15.15). Catalysed by cholestanetriol 26-monooxygenase: 102883032.
(7) 3alpha,7alpha,12alpha,26-Tetrahydroxy-5beta-cholestane <=> 3alpha,7alpha,12alpha-Trihydroxy-5beta-cholestan-26-al (R08759, EC 1.14.15.15). Catalysed by cholestanetriol 26-monooxygenase: 102883032.
(8) 3alpha,7alpha,12alpha-Trihydroxy-5beta-cholestan-26-al <=> 3alpha,7alpha,12alpha-Trihydroxy-5beta-cholestanoate. 3alpha,7alpha,12alpha-Trihydroxy-5beta-cholestan-26-al + Oxygen + 2 H+ + 2 Reduced adrenal ferredoxin <=> 3alpha,7alpha,12alpha-Trihydroxy-5beta-cholestanoate + H2O + 2 Oxidized adrenal ferredoxin (R08761, EC 1.14.15.15). Catalysed by cholestanetriol 26-monooxygenase: 102883032.
(9) 3alpha,7alpha,12alpha-Trihydroxy-5beta-cholestanoate <=> (25R)-3alpha,7alpha,12alpha-Trihydroxy-5beta-cholestan-26-oyl-CoA. 3alpha,7alpha,12alpha-Trihydroxy-5beta-cholestanoate + ATP + CoA <=> (25R)-3alpha,7alpha,12alpha-Trihydroxy-5beta-cholestan-26-oyl-CoA + AMP + Diphosphate (R08733, EC 6.2.1.7). Catalysed by solute carrier family 27 (fatty acid transporter), member 5: SLC27A5.
(10) (25R)-3alpha,7alpha,12alpha-Trihydroxy-5beta-cholestan-26-oyl-CoA <=> (25S)-3alpha,7alpha,12alpha-Trihydroxy-5beta-cholestan-26-oyl-CoA. Reaction R08734. No gene is listed for this step.
(11) (25S)-3alpha,7alpha,12alpha-Trihydroxy-5beta-cholestan-26-oyl-CoA <=> (24E)-3alpha,7alpha,12alpha-Trihydroxy-5beta-cholest-24-enoyl-CoA. Reaction R08735 (ACOX2), as in step 1 of module M00862.
(12) (24E)-3alpha,7alpha,12alpha-Trihydroxy-5beta-cholest-24-enoyl-CoA <=> (24R,25R)-3alpha,7alpha,12alpha,24-Tetrahydroxy-5beta-cholestanoyl-CoA. Reaction R04813 (HSD17B4), as in step 2 of module M00862.
